halo_metacycmodel_80 (Halo-GEM), a genome-scale metabolic model of an organism that the file does not name: subsystems with one or two reactions (part 4 of 6)

1. 2-deoxystreptamine N-acetyl-D-glucosaminyltransferase, EC 2.4.1.283
   2-deoxystreptamine + UDP-N-acetyl-alpha-D-glucosamine → 2'-N-acetylparomamine + H+ + UDP  (system)
   Genes: g0558
Subsystem: paromamine biosynthesis II

1. 2-deoxystreptamine N-acetyl-D-glucosaminyltransferase, EC 2.4.1.283
   2-deoxystreptamine + UDP-N-acetyl-alpha-D-glucosamine → 2'-N-acetylparomamine + H+ + UDP  (system)
   Genes: g0558
Subsystem: paromamine biosynthesis I

1. dihydrolipoamide dehydrogenase;dihydrolipoyl dehydrogenase;lipoamide acyltransferase N6-(dihydrolipoyl)lysine:NAD+ oxidoreductase, EC 1.8.1.4
   BCAA-dehydrogenase-DH-lipoyl + NAD+ ⇌ BCAA-dehydrogenase-lipoyl + NADH + H+  (system)
   Genes: g2494 or g3033
   Evidence: PMID 13767908, 13471525, 16746974, 10966480
2. lipoamide acyltransferase;dihydrolipoyllysine-residue (2-methylpropanoyl)transferase, EC 2.3.1.168
   BCAA-dehydrogenase-DH-lipoyl + isobutanoyl-CoA ⇌ BCAA-dehydrogenase-2MP-DH-lipoyl + coenzyme A  (system)
   Genes: g3758
Subsystem: 2-oxoisovalerate decarboxylation to isobutanoyl-CoA

1. 5-methylthioribose-1-phosphate isomerase, EC 5.3.1.23
   S-methyl-5-thio-alpha-D-ribose 1-phosphate → 5-(methylsulfanyl)-ribulose 1-phosphate  (system)
   Genes: g1392
Subsystem: S-methyl-5-thio-alpha-D-ribose 1-phosphate degradation II

1. pesudooxynicotine oxidase;pseudooxynicotine oxidase, EC 1.4.3.24
   pseudooxynicotine + oxygen + H2O → 4-oxo-4-(pyridin-3-yl)butanal + hydrogen peroxide + methylamine  (system)
   Genes: g0097 or g0099
2. 3-succinoylsemialdehyde-pyridine dehydrogenase, EC 1.2.1.83
   4-oxo-4-(pyridin-3-yl)butanal + NADP+ + H2O → 4-oxo-4-(3-pyridyl)-butanoate + NADPH + 2 H+  (system)
   Genes: g0097 or g0099
Subsystem: nicotine degradation IV

1. glutathione-specific gamma-glutamylcyclotransferase, EC 4.3.2.7
   glutathione → 5-oxo-L-proline + L-cysteinylglycine  (system)
   Genes: g1486
2. 5-oxoprolinase;5-oxo-L-prolinase, EC 3.5.2.9
   5-oxo-L-proline + ATP + 2 H2O → ADP + L-glutamate + H+ + phosphate  (system)
   Genes: g1532 or g1533 or g1534
Subsystem: 5-oxo-L-proline metabolism

1. 5-oxoprolinase;5-oxo-L-prolinase, EC 3.5.2.9
   5-oxo-L-proline + ATP + 2 H2O → ADP + L-glutamate + H+ + phosphate  (system)
   Genes: g1532 or g1533 or g1534
2. cysteinylglycine dipeptidase;Cys-Gly metallodipeptidase, EC 3.4.13.18
   L-cysteinylglycine + H2O → L-cysteine + glycine  (system)
   Genes: g0422 or g1240 or g2531
Subsystem: gamma-glutamyl cycle

1. 5'-methylthioadenosine nucleosidase;MTA nucleosidase, EC 3.2.2.16
   S-methyl-5'-thioadenosine + H2O → adenine + 5-(methylsulfanyl)-alpha-D-ribose  (system)
   Genes: g3916
2. MTR kinase;5'-methylthioribose kinase, EC 2.7.1.100
   ATP + 5-(methylsulfanyl)-alpha-D-ribose → ADP + S-methyl-5-thio-alpha-D-ribose 1-phosphate + H+  (system)
   Genes: g1396
Subsystem: S-methyl-5'-thioadenosine degradation I

1. trans-2,3-dihydro-3-hydroxy-anthranilate isomerase, EC 5.3.3.17
   (5S,6S)-6-amino-5-hydroxycyclohexa-1,3-diene-1-carboxylate → (1R,6S)-6-amino-5-oxocyclohex-2-ene-1-carboxylate  (system)
   Genes: g1451 or g2769
Subsystem: phenazine-1-carboxylate biosynthesis

1. 2-carboxymethyl-3-hydroxyphenylpropanoyl-CoA dehydratase
   2-carboxymethyl-3-hydroxyphenylpropanoyl-CoA → (E)-2-benzylidenesuccinyl-CoA + H2O  (system)
   Genes: g1178
Subsystem: toluene degradation to benzoyl-CoA (anaerobic)

1. phosphatidylglycerolmdashprolipoprotein diacylglyceryl transferase, EC 2.5.1.145
   L-1-PHOSPHATIDYL-GLYCEROL + -Cys- → a [prolipoprotein]-S-1,2-diacyl-sn-glyceryl-L-cysteine + H+ + sn-glycerol 1-phosphate  (system)
   Genes: g0600
2. apolipoprotein N-acyltransferase, EC 2.3.1.269
   Diacylglycerol-Prolipoproteins + Phosphoglycerides → 1-Lyso-phospholipids + H+ + N-acyl-(S-1,2-diacyl-sn-glyceryl)-L-cysteine residue  (system)
   Genes: g3147
Subsystem: lipoprotein posttranslational modification

1. enoyl-[acyl-carrier-protein] reductase (NADH)
   NADH + H+ + trans-2,3-Dehydroacyl-[acyl-carrier protein] → NAD+ + Saturated-Fatty-Acyl-ACPs  (system)
   Genes: g0855
Subsystem: triclosan resistance

1. di-trans,poly-cis-decaprenyl diphosphate:isopentenyl-diphosphate undecaprenylcistransferase, EC 2.5.1.31
   8 isopentenyl diphosphate + (2E,6E)-farnesyl diphosphate → 8 diphosphate + di-trans,octa-cis-undecaprenyl diphosphate  (system)
   Genes: g2463
Subsystem: di-trans,poly-cis-undecaprenyl phosphate biosynthesis

1. all-trans-octaprenyl-diphosphate synthase;octaprenyl diphosphate synthase, EC 2.5.1.90
   5 isopentenyl diphosphate + (2E,6E)-farnesyl diphosphate → all-trans-octaprenyl diphosphate + 5 diphosphate  (system)
   Genes: g2227
Subsystem: octaprenyl diphosphate biosynthesis

1. (2R,3S)-3-isopropylmalate hydro-lyase (2-isopropylmaleate-forming)
   (2R,3S)-3-isopropylmalate ⇌ 2-isopropylmaleate + H2O  (system)
   Genes: g3630
2. 3-isopropylmalate dehydratase;(2S)-2-isopropylmalate hydro-lyase (2-isopropylmaleate-forming)
   2-isopropylmaleate + H2O ⇌ (2S)-2-isopropylmalate  (system)
   Genes: g3629 or g3630
Subsystem: 3-methylbutanol biosynthesis (engineered)

1. palmitoleoyl acyltransferase, EC 2.3.1.242
   alpha-Kdo-(2->4)-alpha-Kdo-(2->6)-lipid IVA + O-(S-9Z-hexadecenoylpantetheine-4'-phosphoryl)-L-serine residue → Acyl carrier protein + Kdo2-(palmitoleoyl)-lipid IVA  (system)
   Genes: g0994 or g2956
Subsystem: superpathway of (Kdo)2-lipid A biosynthesis

1. malonyl CoA-acyl carrier protein transacylase;[acyl-carrier-protein] S-malonyltransferase;[acp] S-malonyltransferase;malonyl-CoA:ACP transacylase;[acyl-carrier protein] S-malonyltransferase;malonyl CoA-acyl carrier protein transacylase, mitochondrial;malonyl-CoA:[acyl-carrier protein] S-malonyltransferase, EC 2.3.1.86, 2.3.1.85, 2.3.1.39
   Acyl carrier protein + malonyl-CoA → coenzyme A + Malonyl-acyl-carrierprotein-  (system)
   Genes: g0322
2. malonyl-ACP decarboxylase;malonyl-[acp] decarboxylase
   Malonyl-acyl-carrierprotein- + H+ → Acetyl-ACP + CO2  (system)
   Genes: g2077
Subsystem: mupirocin biosynthesis

1. malonyl-ACP decarboxylase;malonyl-[acp] decarboxylase
   Malonyl-acyl-carrierprotein- + H+ → Acetyl-ACP + CO2  (system)
   Genes: g2077
2. acetoacetyl-[acp] synthase;3-oxoacyl-[acyl-carrier-protein] synthase, EC 2.3.1.179, 2.3.1.41, 2.3.1.85, 2.3.1.86
   Acetyl-ACP + Malonyl-acyl-carrierprotein- + H+ → Acyl carrier protein + Acetoacetyl-ACP + CO2  (system)
   Genes: g0319 or g2077
Subsystem: fatty acid biosynthesis initiation III

1. malonic semialdehyde reductase;malonate semialdehyde reductase;3-hydroxypropionate:NADP+ oxidoreductase, EC 1.1.1.298
   3-oxopropanoate + NADPH + H+ → 3-hydroxypropanoate + NADP+  (system)
   Genes: g0484
Subsystem: uracil degradation III

1. D-xylonate dehydratase, EC 4.2.1.82
   D-xylonate → 2-dehydro-3-deoxy-D-arabinonate + H2O  (system)
   Genes: g0129
2. 2-dehydro-3-deoxy-D-arabinonate aldolase;2-dehydro-3-deoxy-D-pentonate aldolase, EC 4.1.2.28
   2-dehydro-3-deoxy-D-arabinonate ⇌ glycolaldehyde + pyruvate  (system)
   Genes: g0776
Subsystem: ethylene glycol biosynthesis (engineered)

1. L-threonine-O-3-phosphate decarboxylase;threonine-phosphate decarboxylase, EC 4.1.1.81
   L-threonine 3-O-phosphate + H+ → CO2 + (R)-1-amino-2-propanol O-2-phosphate  (system)
   Genes: g3438
Subsystem: aminopropanol phosphate biosynthesis I

1. 2-oxo-3-hexenedioate decarboxylase, EC 4.1.1.77
   (3E)-2-oxohex-3-enedioate + H+ → CO2 + (2Z)-2-hydroxypenta-2,4-dienoate  (system)
   Genes: g2373
Subsystem: 2,2'-dihydroxybiphenyl degradation

1. 2-oxo-3-hexenedioate decarboxylase, EC 4.1.1.77
   (3E)-2-oxohex-3-enedioate + H+ → CO2 + (2Z)-2-hydroxypenta-2,4-dienoate  (system)
   Genes: g2373
Subsystem: 2,3-dihydroxybenzoate degradation

1. 2-oxo-3-hexenedioate decarboxylase, EC 4.1.1.77
   (3E)-2-oxohex-3-enedioate + H+ → CO2 + (2Z)-2-hydroxypenta-2,4-dienoate  (system)
   Genes: g2373
Subsystem: 4-amino-3-hydroxybenzoate degradation

1. 2-oxo-3-hexenedioate decarboxylase, EC 4.1.1.77
   (3E)-2-oxohex-3-enedioate + H+ → CO2 + (2Z)-2-hydroxypenta-2,4-dienoate  (system)
   Genes: g2373
Subsystem: catechol degradation to 2-hydroxypentadienoate II

1. 2-oxo-3-hexenedioate decarboxylase, EC 4.1.1.77
   (3E)-2-oxohex-3-enedioate + H+ → CO2 + (2Z)-2-hydroxypenta-2,4-dienoate  (system)
   Genes: g2373
Subsystem: protocatechuate degradation III (para-cleavage pathway)

1. 2-oxo-3-hexenedioate decarboxylase, EC 4.1.1.77
   (3E)-2-oxohex-3-enedioate + H+ → CO2 + (2Z)-2-hydroxypenta-2,4-dienoate  (system)
   Genes: g2373
Subsystem: 3-chlorocatechol degradation III (meta pathway)

1. 2-oxo-3-hexenedioate decarboxylase, EC 4.1.1.77
   (3E)-2-oxohex-3-enedioate + H+ → CO2 + (2Z)-2-hydroxypenta-2,4-dienoate  (system)
   Genes: g2373
Subsystem: orthanilate degradation

1. C37-phenolphthiodiolenone synthase
   19-4-hydroxyphenyl-nonadecanoyl-PpsAE + 2 (S)-methylmalonyl-CoA + 3 malonyl-CoA + 5 NADPH + 10 H+ → C37-phenolcarboxyphthiodiolenone-PpsAE + 5 CO2 + 5 coenzyme A + 5 NADP+ + 2 H2O  (system)
   Genes: g0532
2. C35-phenolphthiodiolenone synthase
   17-4-hydroxyphenylheptadecanoyl-PpsAE + 2 (S)-methylmalonyl-CoA + 3 malonyl-CoA + 5 NADPH + 10 H+ → 5 CO2 + 5 coenzyme A + 5 NADP+ + 2 H2O + O-(S-C35-(phenol)carboxyphthiodiolenoneylpantetheine-4'-phosphoryl)-L-serine residue  (system)
   Genes: g0532
Subsystem: phenolphthiocerol biosynthesis

1. clavulanate dehydrogenase
   clavaldehyde + NADPH + H+ ⇌ clavulanate + NADP+  (system)
   Genes: g2084 or g2857
Subsystem: clavulanate biosynthesis

1. 4-hydroxyphenylpyruvate dioxygenase, EC 1.13.11.27
   oxygen + 3-(4-hydroxyphenyl)pyruvate → CO2 + homogentisate  (system)
   Genes: g1666
Subsystem: plastoquinol-9 biosynthesis I

1. 4-hydroxyphenylpyruvate dioxygenase, EC 1.13.11.27
   oxygen + 3-(4-hydroxyphenyl)pyruvate → CO2 + homogentisate  (system)
   Genes: g1666
Subsystem: vitamin E biosynthesis (tocopherols)

1. 4-hydroxy-2-ketopimelate aldolase, EC 4.1.2.52
   (4S)-4-hydroxy-2-oxoheptanedioate → pyruvate + succinate semialdehyde  (system)
   Genes: g0128
2. NADP+-dependent succinate-semialdehyde dehydrogenase;succinate semialdehyde dehydrogenase;succinate-semialdehyde dehydrogenase (NADP+), EC 1.2.1.79
   NADP+ + succinate semialdehyde + H2O → NADPH + 2 H+ + succinate  (system)
   Genes: g0506 or g1462
Subsystem: 4-hydroxyphenylacetate degradation

1. NADHX epimerase, EC 5.1.99.6
   (R)-NADHX → (S)-NADHX  (system)
   Genes: g0435
   Evidence: PMID 21994945
Subsystem: NADH repair

1. 3-[(3aS,4S,7aS)-7a-methyl-1,5-dioxo-octahydro-1H-inden-4-yl]propanoyl:CoA ligase;acyl-CoA synthetase, EC 6.2.1.41
   ATP + coenzyme A + 3-[(3aS,4S,7aS)-7a-methyl-1,5-dioxo-octahydro-1H-inden-4-yl]propanoate → AMP + 3-[(3aS,4S,7aS)-7a-methyl-1,5-dioxo-octahydro-1H-inden-4-yl]propanoyl-CoA + diphosphate  (system)
   Genes: g0257 or g3296
Subsystem: androstenedione degradation

1. hydroxyisourate hydrolase;5-hydroxyisourate hydrolase, EC 3.5.2.17
   (S)-5-hydroxyisourate + H2O → (S)-2-oxo-4-hydroxy-4-carboxy-5-ureidoimidazoline + H+  (system)
   Genes: g1097 or g1574
Subsystem: urate conversion to allantoin I

1. factor-independent urate hydroxylase
   A(H2) + oxygen + urate → (S)-5-hydroxyisourate + an oxidized electron carrier + H2O  (system)
   Genes: g1096 or g3353
2. hydroxyisourate hydrolase;5-hydroxyisourate hydrolase, EC 3.5.2.17
   (S)-5-hydroxyisourate + H2O → (S)-2-oxo-4-hydroxy-4-carboxy-5-ureidoimidazoline + H+  (system)
   Genes: g1097 or g1574
Subsystem: urate conversion to allantoin III

1. hydroxyisourate hydrolase;5-hydroxyisourate hydrolase, EC 3.5.2.17
   (S)-5-hydroxyisourate + H2O → (S)-2-oxo-4-hydroxy-4-carboxy-5-ureidoimidazoline + H+  (system)
   Genes: g1097 or g1574
Subsystem: urate conversion to allantoin II

1. C33-phthiodiolenone synthase
   Behenoyl-ACPs + 2 (S)-methylmalonyl-CoA + 3 malonyl-CoA + 5 NADPH + 10 H+ → C34-carboxyphthiodiolenone-PpsAE + 5 CO2 + 5 coenzyme A + 5 NADP+ + 2 H2O  (system)
   Genes: g0532
Subsystem: phthiocerol biosynthesis

1. N-acetylgalactosamine-6-phosphate deacetylase;N-acetylglucosamine-6-phosphate deacetylase, EC 3.5.1.25
   N-acetyl-D-galactosamine 6-phosphate + H2O → acetate + D-Galactosamine 6-phosphate  (system)
   Genes: g3042
2. tagatose-1,6-bisphosphate aldolase;D-tagatose-1,6-bisphosphate aldolase;D-tagatose-1,6-diphosphate aldolase, EC 4.1.2.40
   D-tagatofuranose 1,6-bisphosphate → glycerone phosphate + D-glyceraldehyde 3-phosphate  (system)
   Genes: g1977
Subsystem: N-acetyl-D-galactosamine degradation

1. N-acetylgalactosamine-6-phosphate deacetylase;N-acetylglucosamine-6-phosphate deacetylase, EC 3.5.1.25
   N-acetyl-D-galactosamine 6-phosphate + H2O → acetate + D-Galactosamine 6-phosphate  (system)
   Genes: g3042
2. tagatose-1,6-bisphosphate aldolase;D-tagatose-1,6-bisphosphate aldolase;D-tagatose-1,6-diphosphate aldolase, EC 4.1.2.40
   D-tagatofuranose 1,6-bisphosphate → glycerone phosphate + D-glyceraldehyde 3-phosphate  (system)
   Genes: g1977
Subsystem: D-galactosamine and N-acetyl-D-galactosamine degradation

1. palmitoleoyl-[acp] thioesterase, EC 3.1.2.14
   O-(S-9Z-hexadecenoylpantetheine-4'-phosphoryl)-L-serine residue + H2O → Acyl carrier protein + palmitoleate + H+  (system)
   Genes: g0656
Subsystem: palmitoleate biosynthesis II (plants and bacteria)

1. inositol-1(or 4)-monophosphatase;inositol monopohsphatase;inositol-3-phosphate monophosphatase;myo-inositol 3-phosphate monophosphatase;myo-inositol-3-phosphate monophosphatase;inositol monophosphatase, EC 3.1.3.25
   1D-myo-inositol 3-monophosphate + H2O → myo-inositol + phosphate  (system)
   Genes: g0021
Subsystem: myo-inositol biosynthesis

1. 5,6-dimethylbenzimidazole synthase, EC 1.13.11.79
   FMNH2 + oxygen → dialurate + 5,6-dimethylbenzimidazole + D-erythrose 4-phosphate  (system)
   Genes: g0840
2. riboflavin kinase, EC 2.7.1.26
   ATP + riboflavin → ADP + FMN + H+  (system)
   Genes: g1339
Subsystem: 5,6-dimethylbenzimidazole biosynthesis I (aerobic)

1. 4-nitrophenol 4-monooxygenase, EC 1.14.13.167
   NADH-P-OR-NOP + oxygen + 4-nitrophenol + H+ → NAD(P)+ + nitrite + 1,4-benzoquinone + H2O  (system)
   Genes: g1660
2. 4-benzoquinone reductase, EC 1.6.5.6
   NADPH + 1,4-benzoquinone + H+ ⇌ hydroquinone + NADP+  (system)
   Genes: g3847
Subsystem: 4-nitrophenol degradation I

1. N-acetyl-beta-glucosaminidase, EC 3.2.1.52
   Chitobiose + H2O → 2 N-Acetyl-D-glucosamine  (system)
   Genes: g3047
   Evidence: PMID 17933912
Subsystem: chitin degradation III (Serratia)

1. N-acetyl-beta-glucosaminidase, EC 3.2.1.52
   Chitobiose + H2O → 2 N-Acetyl-D-glucosamine  (system)
   Genes: g3047
   Evidence: PMID 17933912
Subsystem: chitin degradation II (Vibrio)

1. glutamate Cgamma-tyrosine C3 ligase, EC 1.21.98.4
   EXXXY peptide + S-Adenosyl-L-methionine → 5'-deoxyadenosine + L-methionine + H+ + E-Y cross-linked EXXXY peptide  (system)
   Genes: g1547
   Evidence: PMID 18371220
2. pyrroloquinoline-quinone synthase, EC 1.3.3.11
   6-(2-amino-2-carboxyethyl)-7,8-dioxo-1,2,3,4,7,8-hexahydroquinoline 2,4-dicarboxylate + 3 oxygen → 2 hydrogen peroxide + pyrroloquinoline quinone + H+ + 2 H2O  (system)
   Genes: g1545
   Evidence: PMID 18371220
Subsystem: pyrroloquinoline quinone biosynthesis

1. acetyl-CoA carboxyltransferase;acetyl-CoA carboxylase;acetyl-CoA carboxytransferase;acetyl/propionyl-coa carboxylase alpha chain;Biotin carboxylase;acetyl CoA carboxytransferase, EC 2.1.3.15
   acetyl-CoA + a [BCCP dimer]-N6-carboxybiotinyl-L-lysine → malonyl-CoA + a [BCCP dimer]-N6-biotinyl-L-lysine  (system)
   Genes: g2476 or g3638
Subsystem: candicidin biosynthesis

1. lactate dehydrogenase;D-lactate dehydrogenase (cytochrome), EC 1.1.2.4
   2 Cytochromes-C-Oxidized + (R)-lactate → 2 A-REDUCED-TORY-PROTEIN + 2 H+ + pyruvate  (system)
   Genes: g3216
Subsystem: methylglyoxal degradation VI

1. 3-(methylsulfanyl)propanoyl-CoA dehydrogenase
   3-(methylsulfanyl)propanoyl-CoA + ETF-Oxidized + H+ → 3-(methylsulfanyl)acryloyl-CoA + ETF-Reduced  (system)
   Genes: g2961 or g3284
   Evidence: PMID 21562561
Subsystem: methylthiopropanoate degradation I (cleavage)

1. thiosulfate dehydrogenase, EC 1.8.2.2
   2 Cytochromes-C-Oxidized + 2 thiosulfate ⇌ tetrathionate + 2 A-REDUCED-TORY-PROTEIN + 2 H+  (system)
   Genes: g0638
Subsystem: thiosulfate oxidation I (to tetrathionate)

1. acyl-CoA oxidase;fatty-acyl coenzyme A oxidase, EC 1.3.3.6
   oxygen + a (5Z)-alkan-5-enoyl-CoA → hydrogen peroxide + a (2E,5Z)-alka-2,5-dienoyl-CoA  (system)
   Genes: g2671
Subsystem: fatty acid beta-oxidation V (unsaturated, odd number, di-isomerase-dependent)

1. FMN reductase (NADPH), EC 1.5.1.38
   FMN + NADPH + 2 H+ → FMNH2 + NADP+  (system)
   Genes: g0801
Subsystem: two-component alkanesulfonate monooxygenase

1. cytochrome c oxidase, EC 1.9.3.1
   4 A-REDUCED-TORY-PROTEIN + oxygen + 4 H+ → 4 Cytochromes-C-Oxidized + 2 H2O  (system)
   Genes: g3344 or g3721 or g3722 or g3724
Subsystem: arsenite oxidation I (respiratory)

1. acetoacetyl-[acp] synthase;3-oxoacyl-[acyl-carrier-protein] synthase, EC 2.3.1.179, 2.3.1.41, 2.3.1.85, 2.3.1.86
   Acetyl-ACP + Malonyl-acyl-carrierprotein- + H+ → Acyl carrier protein + Acetoacetyl-ACP + CO2  (system)
   Genes: g0319 or g2077
Subsystem: superpathway of fatty acid biosynthesis initiation (E. coli)

1. acetoacetyl-[acp] synthase;3-oxoacyl-[acyl-carrier-protein] synthase, EC 2.3.1.179, 2.3.1.41, 2.3.1.85, 2.3.1.86
   Acetyl-ACP + Malonyl-acyl-carrierprotein- + H+ → Acyl carrier protein + Acetoacetyl-ACP + CO2  (system)
   Genes: g0319 or g2077
Subsystem: fatty acid biosynthesis initiation II

1. malonyl CoA-acyl carrier protein transacylase;[acyl-carrier-protein] S-malonyltransferase;[acp] S-malonyltransferase;malonyl-CoA:ACP transacylase;[acyl-carrier protein] S-malonyltransferase;malonyl CoA-acyl carrier protein transacylase, mitochondrial;malonyl-CoA:[acyl-carrier protein] S-malonyltransferase, EC 2.3.1.86, 2.3.1.85, 2.3.1.39
   Acyl carrier protein + malonyl-CoA → coenzyme A + Malonyl-acyl-carrierprotein-  (system)
   Genes: g0322
Subsystem: fatty acid biosynthesis (plant mitochondria)

1. hydrogen sulfide:ferredoxin oxidoreductase;octaheme sulfite reductase;assimilatory sulfite reductase (ferredoxin);dissimilatory sulfite reductase, EC 1.8.7.1
   8 H+ + 6 Reduced-ferredoxins + sulfite → hydrogen sulfide + 6 Oxidized-ferredoxins + 3 H2O  (system)
   Genes: g3851
2. sulfate adenylyltransferase;ATP sulfurylase, EC 2.7.7.4
   ATP + H+ + sulfate ⇌ adenosine 5'-phosphosulfate + diphosphate  (system)
   Genes: g0468 or g0469 or g0550 or g0551
Subsystem: assimilatory sulfate reduction II

1. trans-2-hexenal reducatase;trans-2-hexenal reductase;trans-hexenal reductase, EC 1.1.1.2
   NADPH + H+ + (E)-2-hexenal → NADP+ + (E)-2-hexenol  (system)
   Genes: g2736
   Evidence: PMID 21169366
Subsystem: traumatin and (Z)-3-hexen-1-yl acetate biosynthesis

1. UDP-sulfoquinovose:DAG sulfoquinovosyltransferase;sulfoquinovosyldiacylglycerol synthase
   1,2-Diacyl-sn-glycerol + UDP-alpha-D-sulfoquinovopyranose → H+ + SULFOQUINOVOSYLDIACYLGLYCEROL + UDP  (system)
   Genes: g2180
Subsystem: sulfoquinovosyl diacylglycerol biosynthesis

1. ubiquinol--cytochrome-c reductase
   2 Cytochromes-C-Oxidized + UQH2 → 2 H+ + 2 A-REDUCED-TORY-PROTEIN + UQ  (system)
   Genes: g0372 or g0373 or g0374
2. NADH:ubiquinone oxidoreductase (H+-transporting);NADH dehydrogenase;NADH-ubiquinone oxidoreductase;proton-translocating NADH-quinone oxidoreductase, EC 7.1.1.2
   NADH + H+ + UQ ⇌ NAD+ + UQH2  (system)
   Genes: g0698 or g1995
Subsystem: Fe(II) oxidation

1. tetrathionate reductase
   tetrathionate + A(H2) ⇌ an oxidized electron carrier + 2 thiosulfate  (system)
   Genes: g0638
Subsystem: tetrathionate reduction I (to thiosulfate)

1. (11Z)-3-oxo-icos-11-enoyl-[acp] reductase, EC 1.1.1.100
   11Z-3-oxo-icos-11-enoyl-ACPs + NADPH + H+ → 3R-11Z-3-hydroxy-icos-11-enoyl-ACPs + NADP+  (system)
   Genes: g0091
Subsystem: gondoate biosynthesis (anaerobic)

1. glycine decarboxylase;glycine dehydrogenase, EC 1.4.4.2
   glycine + PROTEIN-LIPOYLLYSINE + H+ ⇌ AMINOMETHYLDIHYDROLIPOYL-GCVH + CO2  (system)
   Genes: g3933
Subsystem: glycine biosynthesis II

1. mannosyl-3-phosphoglycerate phosphatase, EC 3.1.3.70
   2-O-(alpha-D-mannosyl)-3-phosphoglycerate + H2O → 2-O-(alpha-D-mannosyl)-D-glycerate + phosphate  (system)
   Genes: g0647
Subsystem: mannosylglycerate biosynthesis I

1. Fe hydrogenase;Ech hydrogenase, EC 1.12.7.2
   H2 + 2 Oxidized-ferredoxins ⇌ 2 H+ + 2 Reduced-ferredoxins  (system)
   Genes: g0875 or g0876
Subsystem: hydrogen production VI

1. Fe hydrogenase;Ech hydrogenase, EC 1.12.7.2
   H2 + 2 Oxidized-ferredoxins ⇌ 2 H+ + 2 Reduced-ferredoxins  (system)
   Genes: g0875 or g0876
Subsystem: hydrogen production VIII

1. Fe hydrogenase;Ech hydrogenase, EC 1.12.7.2
   H2 + 2 Oxidized-ferredoxins ⇌ 2 H+ + 2 Reduced-ferredoxins  (system)
   Genes: g0875 or g0876
Subsystem: L-glutamate degradation VII (to butanoate)

1. Fe hydrogenase;Ech hydrogenase, EC 1.12.7.2
   H2 + 2 Oxidized-ferredoxins ⇌ 2 H+ + 2 Reduced-ferredoxins  (system)
   Genes: g0875 or g0876
Subsystem: hydrogen production III

1. 5-aminovalerate aminotransferase;5-aminovalerate transaminase, EC 2.6.1.48
   2-oxoglutarate + 5-aminopentanoate ⇌ glutarate semialdehyde + L-glutamate  (system)
   Genes: g0505 or g2668
2. glutarate semialdehyde dehydrogenase
   glutarate semialdehyde + NADP+ + H2O → glutarate + NADPH + 2 H+  (system)
   Genes: g0084
Subsystem: L-lysine degradation IV

1. ketimine reductase;1-piperideine-2-carboxylate reductase;Delta1-piperideine-2-carboxylate reductase, EC 1.5.1.1
   1-piperideine-2-carboxylate + NADH-P-OR-NOP + 2 H+ → L-pipecolate + NAD(P)+  (system)
   Genes: g2628
2. 2-aminoadipatee:2-oxoglutarate aminotransferase;2-aminoadipate-2-oxoglutarate aminotransferase;L-2-aminoadipate aminotransferase;alpha-aminoadipate aminotransferase, EC 2.6.1.39
   2-oxoglutarate + L-2-aminoadipate ⇌ 2-oxoadipate + L-glutamate  (system)
   Genes: g1229 or g1445 or g1449 or g1584 or g2826
Subsystem: L-lysine degradation II (L-pipecolate pathway)

1. ketimine reductase;1-piperideine-2-carboxylate reductase;Delta1-piperideine-2-carboxylate reductase, EC 1.5.1.1
   1-piperideine-2-carboxylate + NADH-P-OR-NOP + 2 H+ → L-pipecolate + NAD(P)+  (system)
   Genes: g2628
Subsystem: L-pipecolate biosynthesis

1. feruloyl esterase;4-hydroxy-3-methoxycinnamoyl-sugar hydrolase, EC 3.1.1.73
   Feruloyl-polysaccharides + H2O → ferulate + H+ + Polysaccharides  (system)
   Genes: g2166
Subsystem: cellulose and hemicellulose degradation (cellulolosome)

1. 4-nitrocatechol 4-monooxygenase, EC 1.14.13.166
   4-nitrocatechol + NADH-P-OR-NOP + oxygen → 2-hydroxy-1,4-benzoquinone + NAD(P)+ + nitrite + H+ + H2O  (system)
   Genes: g1660
2. hydroxybenzoquinone reductase;2-hydroxy-1,4-benzoquinone reductase, EC 1.6.5.7
   2-hydroxy-1,4-benzoquinone + NADH + 2 H+ → hydroxyquinol + NAD+  (system)
   Genes: g3847
Subsystem: 4-nitrophenol degradation II

1. 1-monoacylglycerol acylhydrolase;monoacylglycerol lipase, EC 3.1.1.23
   CPD-504 + H2O → Fatty-Acids + glycerol + H+  (system)
   Genes: g3832
Subsystem: triacylglycerol degradation

1. 2-furaldehyde phosphate aminotransferase, EC 2.6.1.108
   (5-formylfuran-3-yl)methyl phosphate + L-alanine → [5-(aminomethyl)furan-3-yl]methyl phosphate + pyruvate  (system)
   Genes: g2312
Subsystem: methanofuran biosynthesis

1. thioredoxin reductase, EC 1.8.1.9
   NADPH + Ox-Thioredoxin + H+ → NADP+ + Red-Thioredoxin  (system)
   Genes: g1295
Subsystem: thioredoxin pathway

1. 3-dehydroquinate dehydratase, EC 4.2.1.10
   3-dehydroquinate ⇌ 3-dehydroshikimate + H2O  (system)
   Genes: g1826
Subsystem: gallate biosynthesis

1. 3-dehydroquinate dehydratase, EC 4.2.1.10
   3-dehydroquinate ⇌ 3-dehydroshikimate + H2O  (system)
   Genes: g1826
Subsystem: quinate degradation II

1. 3-dehydroquinate dehydratase, EC 4.2.1.10
   3-dehydroquinate ⇌ 3-dehydroshikimate + H2O  (system)
   Genes: g1826
Subsystem: quinate degradation I

1. alpha-ketoglutaric semialdehyde dehydrogenase;2,5-dioxovalerate dehydrogenase;alpha-ketoglutarate semialdehyde dehydrogenase;2,5-dioxopentanoate dehydrogenase, EC 1.2.1.26
   2,5-dioxopentanoate + NADP+ + H2O → 2-oxoglutarate + NADPH + 2 H+  (system)
   Genes: g2830
Subsystem: D-galactarate degradation II

1. alpha-ketoglutaric semialdehyde dehydrogenase;2,5-dioxovalerate dehydrogenase;alpha-ketoglutarate semialdehyde dehydrogenase;2,5-dioxopentanoate dehydrogenase, EC 1.2.1.26
   2,5-dioxopentanoate + NADP+ + H2O → 2-oxoglutarate + NADPH + 2 H+  (system)
   Genes: g2830
Subsystem: D-glucarate degradation II

1. alpha-ketoglutaric semialdehyde dehydrogenase;2,5-dioxovalerate dehydrogenase;alpha-ketoglutarate semialdehyde dehydrogenase;2,5-dioxopentanoate dehydrogenase, EC 1.2.1.26
   2,5-dioxopentanoate + NADP+ + H2O → 2-oxoglutarate + NADPH + 2 H+  (system)
   Genes: g2830
Subsystem: D-glucuronate degradation II

1. alpha-ketoglutaric semialdehyde dehydrogenase;2,5-dioxovalerate dehydrogenase;alpha-ketoglutarate semialdehyde dehydrogenase;2,5-dioxopentanoate dehydrogenase, EC 1.2.1.26
   2,5-dioxopentanoate + NADP+ + H2O → 2-oxoglutarate + NADPH + 2 H+  (system)
   Genes: g2830
Subsystem: D-galacturonate degradation II

1. alpha-ketoglutaric semialdehyde dehydrogenase;2,5-dioxovalerate dehydrogenase;alpha-ketoglutarate semialdehyde dehydrogenase;2,5-dioxopentanoate dehydrogenase, EC 1.2.1.26
   2,5-dioxopentanoate + NADP+ + H2O → 2-oxoglutarate + NADPH + 2 H+  (system)
   Genes: g2830
Subsystem: D-arabinose degradation III

1. alpha-ketoglutaric semialdehyde dehydrogenase;2,5-dioxovalerate dehydrogenase;alpha-ketoglutarate semialdehyde dehydrogenase;2,5-dioxopentanoate dehydrogenase, EC 1.2.1.26
   2,5-dioxopentanoate + NADP+ + H2O → 2-oxoglutarate + NADPH + 2 H+  (system)
   Genes: g2830
Subsystem: trans-4-hydroxy-L-proline degradation II

1. selenide, water dikinase;selenophosphate synthetase, EC 2.7.9.3
   ATP + selenide + H2O → AMP + phosphate + selenophosphate  (system)
   Genes: g1274
2. seryl-tRNAsec synthetase;L-serine:tRNASec ligase (AMP-forming), EC 6.1.1.11
   ATP + L-serine + ALA-tRNAs → AMP + L-seryl-SEC-tRNAs + diphosphate  (system)
   Genes: g3219
Subsystem: L-selenocysteine biosynthesis II (archaea and eukaryotes)

1. selenide, water dikinase;selenophosphate synthetase, EC 2.7.9.3
   ATP + selenide + H2O → AMP + phosphate + selenophosphate  (system)
   Genes: g1274
2. seryl-tRNAsec synthetase;L-serine:tRNASec ligase (AMP-forming), EC 6.1.1.11
   ATP + L-serine + ALA-tRNAs → AMP + L-seryl-SEC-tRNAs + diphosphate  (system)
   Genes: g3219
Subsystem: L-selenocysteine biosynthesis I (bacteria)

1. phosphatidylcholine synthase, EC 2.7.8.24
   CDP-DAG + choline → CMP + Lecithin + H+  (system)
   Genes: g1448
Subsystem: phosphatidylcholine biosynthesis VI

1. nicotinamide mononucleotide adenylyltransferase;NMN adenylyltransferase, EC 2.7.7.1
   ATP + beta-nicotinamide D-ribonucleotide + H+ → NAD+ + diphosphate  (system)
   Genes: g3902
Subsystem: NAD salvage pathway IV (from nicotinamide riboside)

1. nicotinamide mononucleotide adenylyltransferase;NMN adenylyltransferase, EC 2.7.7.1
   ATP + beta-nicotinamide D-ribonucleotide + H+ → NAD+ + diphosphate  (system)
   Genes: g3902
Subsystem: NAD biosynthesis III (from nicotinamide)

1. undecaprenyl-phosphate glucose phosphotransferase, EC 2.7.8.31
   UDP-alpha-D-glucose + di-trans,octa-cis-undecaprenyl phosphate → alpha-D-glucopyranosyl-diphosphoundecaprenol + UMP  (system)
   Genes: g0589
Subsystem: acetan biosynthesis

1. undecaprenyl-phosphate glucose phosphotransferase, EC 2.7.8.31
   UDP-alpha-D-glucose + di-trans,octa-cis-undecaprenyl phosphate → alpha-D-glucopyranosyl-diphosphoundecaprenol + UMP  (system)
   Genes: g0589
Subsystem: xanthan biosynthesis

1. L-threonine ammonia-lyase;threonine deaminase;threonine dehydratase;L-threonine deaminase, EC 4.3.1.19
   L-threonine → 2-oxobutanoate + ammonium  (system)
   Genes: g1949
2. 2-oxobutanoate dehydrogenase
   2-oxobutanoate + coenzyme A + NAD+ → CO2 + NADH + propanoyl-CoA  (system)
   Genes: g3033
   Evidence: PMID 3718468
Subsystem: L-threonine degradation V

1. 2-oxobutanoate dehydrogenase
   2-oxobutanoate + coenzyme A + NAD+ → CO2 + NADH + propanoyl-CoA  (system)
   Genes: g3033
   Evidence: PMID 3718468
Subsystem: 2-oxobutanoate degradation I

1. 2-aminoethylphosphonate aminotransferase, EC 2.6.1.37
   (2-aminoethyl)phosphonate + pyruvate ⇌ phosphonoacetaldehyde + L-alanine  (system)
   Genes: g1519
Subsystem: 2-aminoethylphosphonate degradation II

1. guanosine-5'-phosphate phosphohydrolase;GMP 5'-nucleotidase;5'-GMP-nucleotidase, EC 3.1.3.5
   GMP + H2O → guanosine + phosphate  (system)
   Genes: g0621
Subsystem: guanosine nucleotides degradation I

1. 3-benzyl-3,6 -bis(cysteinylglycine)-6-(hydroxymethyl)-diketopiperazine dipeptidase, EC 3.4.13.19
   3-benzyl-3,6 -bis(cysteinylglycine)- 6-(hydroxymethyl)-diketopiperazine + 2 H2O → 3-benzyl-3,6 -bis(cysteinyl)- 6-(hydroxymethyl)-diketopiperazine + 2 glycine  (system)
   Genes: g2343 or g2831
   Evidence: PMID 24039048
Subsystem: gliotoxin biosynthesis

1. 4-hydroxybenzoate polyprenyl diphosphate transferase;4-hydroxybenzoate-nonaprenyl transferase;4-hydroxybenzoate-polyprenyltransferase, EC 2.5.1.39
   4-Hydroxybenzoate + all-trans-nonaprenyl diphosphate → 3-nonaprenyl-4-hydroxybenzoate + diphosphate  (system)
   Genes: g1846
   Evidence: PMID 22166075
Subsystem: plastoquinol-9 biosynthesis II

1. 4-hydroxybenzoate polyprenyl diphosphate transferase;4-hydroxybenzoate-nonaprenyl transferase;4-hydroxybenzoate-polyprenyltransferase, EC 2.5.1.39
   4-Hydroxybenzoate + all-trans-nonaprenyl diphosphate → 3-nonaprenyl-4-hydroxybenzoate + diphosphate  (system)
   Genes: g1846
   Evidence: PMID 22166075
Subsystem: ubiquinol-9 biosynthesis (prokaryotic)

1. 4-hydroxybenzoate polyprenyl diphosphate transferase;4-hydroxybenzoate-nonaprenyl transferase;4-hydroxybenzoate-polyprenyltransferase, EC 2.5.1.39
   4-Hydroxybenzoate + all-trans-nonaprenyl diphosphate → 3-nonaprenyl-4-hydroxybenzoate + diphosphate  (system)
   Genes: g1846
   Evidence: PMID 22166075
Subsystem: ubiquinol-9 biosynthesis (eukaryotic)

1. gamma aminobutyrate transaminase;gamma-aminobutyrate transaminase (pyruvate dependent), EC 2.6.1.96
   4-aminobutanoate + pyruvate ⇌ L-alanine + succinate semialdehyde  (system)
   Genes: g2840
   Evidence: PMID 12859897, 19264755, 19470656
2. succinate semialdehyde dehydrogenase, NAD+-dependent;succinate-semialdehyde dehydrogenase (NAD+), EC 1.2.1.24
   NAD+ + succinate semialdehyde + H2O → NADH + 2 H+ + succinate  (system)
   Genes: g0887
Subsystem: 4-aminobutanoate degradation IV

1. cysteinylglycine dipeptidase;Cys-Gly metallodipeptidase, EC 3.4.13.18
   L-cysteinylglycine + H2O → L-cysteine + glycine  (system)
   Genes: g0422 or g1240 or g2531
Subsystem: glutathione degradation (DUG pathway - yeast)

1. glutamyl-tRNAGln synthetase, EC 6.1.1.24
   ATP + GLN-tRNAs + L-glutamate → AMP + L-glutamyl-tRNAGln + diphosphate  (system)
   Genes: g3024
2. aspartyl-tRNAAsn amidotransferase;glutamyl-tRNA(Gln) amidotransferase;glutamyl-tRNAGln amidotransferase, EC 6.3.5.7
   ATP + L-glutamine + L-glutamyl-tRNAGln + H2O → ADP + Charged-GLN-tRNAs + L-glutamate + H+ + phosphate  (system)
   Genes: g0411 or g0412
Subsystem: glutaminyl-tRNAgln biosynthesis via transamidation

1. NMN 5'-nucleotidase;beta-nicotinamide D-ribonucleotide phosphohydrolase, EC 3.1.3.5
   beta-nicotinamide D-ribonucleotide + H2O → 1-(beta-D ribofuranosyl)nicotinamide + phosphate  (system)
   Genes: g2184 or g2725
2. NADP phosphatase;NADP+ phosphatase, EC 3.1.3.2, 3.1.3.1
   NADP+ + H2O → NAD+ + phosphate  (system)
   Genes: g2725
   Evidence: PMID 11395461, 10760156
Subsystem: NAD salvage pathway III (to nicotinamide riboside)

1. NMN 5'-nucleotidase;beta-nicotinamide D-ribonucleotide phosphohydrolase, EC 3.1.3.5
   beta-nicotinamide D-ribonucleotide + H2O → 1-(beta-D ribofuranosyl)nicotinamide + phosphate  (system)
   Genes: g2184 or g2725
2. nicotinate mononucleotide adenylyltransferase;nicotinate-mononucleotide adenylyltransferase;nicotinamide mononucleotide adenylyltransferase;nicotinate nucleotide adenylyltransferase, EC 2.7.7.18
   ATP + beta-nicotinate D-ribonucleotide + H+ → nicotinate adenine dinucleotide + diphosphate  (system)
   Genes: g3558
Subsystem: pyridine nucleotide cycling (plants)